One subsystem of draft (petemeng/metagenomics-best-practices), a genome-scale metabolic model of an organism or community that the file does not name: 12 reactions and 14 genes.
The model file names no subsystems; reactions are grouped by the subsystem or pathway that their identifiers have in BiGG, VMH, KEGG or MetaCyc, so a group may be only a fragment of its pathway.

1. ASLP
   L-Aspartate + CO2 + Ammonium <-> N-Carbamoyl-L-aspartate + H2O + 2 H+  (cytosol)

2. Phosphoribosylpyrophosphate synthetase, EC 2.7.6.1
   ATP + Alpha-D-Ribose 5-phosphate <-> AMP + H+ + 5-Phospho-alpha-D-ribose 1-diphosphate  (cytosol)
   Genes: TRUNC_070__k141_22112_28 or TRUNC_070__k141_3608_10

3. ATP phosphoribosyltransferase, EC 2.4.2.17
   ATP + 5-Phospho-alpha-D-ribose 1-diphosphate -> Diphosphate + 1-(5-Phosphoribosyl)-ATP  (cytosol)
   Genes: TRUNC_070__k141_10972_65 and TRUNC_070__k141_16170_25

4. Phosphoribosyl-ATP pyrophosphatase, EC 3.6.1.31
   H2O + 1-(5-Phosphoribosyl)-ATP -> H+ + Diphosphate + 1-(5-Phosphoribosyl)-AMP  (cytosol)
   Genes: TRUNC_070__k141_21507_68 or TRUNC_070__k141_21507_69

5. Phosphoribosyl-AMP cyclohydrolase, EC 3.5.4.19
   H2O + 1-(5-Phosphoribosyl)-AMP -> 1-(5-Phosphoribosyl)-5-[(5-phosphoribosylamino)methylideneamino]imidazole-4-carboxamide  (cytosol)
   Genes: TRUNC_070__k141_21507_68

6. 1-(5-phosphoribosyl)-5-[(5-phosphoribosylamino)methylideneamino)imidazole-4-carboxamide isomerase, EC 5.3.1.16
   1-(5-Phosphoribosyl)-5-[(5-phosphoribosylamino)methylideneamino]imidazole-4-carboxamide <-> 5-[(5-phospho-1-deoxyribulos-1-ylamino)methylideneamino]-1-(5-phosphoribosyl)imidazole-4-carboxamide  (cytosol)
   Genes: TRUNC_070__k141_21507_66

7. Imidazole-glycerol-3-phosphate synthase, EC 2.4.2.-, 4.1.3.-
   L-Glutamine + 5-[(5-phospho-1-deoxyribulos-1-ylamino)methylideneamino]-1-(5-phosphoribosyl)imidazole-4-carboxamide -> 5-Amino-1-(5-Phospho-D-ribosyl)imidazole-4-carboxamide + D-erythro-1-(Imidazol-4-yl)glycerol 3-phosphate + L-Glutamate + H+  (cytosol)
   Genes: TRUNC_070__k141_21507_65 or TRUNC_070__k141_21507_67 or (TRUNC_070__k141_21507_65 and TRUNC_070__k141_21507_67)

8. Imidazoleglycerol-phosphate dehydratase, EC 4.2.1.19
   D-erythro-1-(Imidazol-4-yl)glycerol 3-phosphate -> H2O + 3-(Imidazol-4-yl)-2-oxopropyl phosphate  (cytosol)
   Genes: TRUNC_070__k141_21507_64

9. Histidinol-phosphate transaminase, EC 2.6.1.9
   L-Glutamate + 3-(Imidazol-4-yl)-2-oxopropyl phosphate -> 2-Oxoglutarate + L-Histidinol phosphate  (cytosol)
   Genes: TRUNC_070__k141_21507_63 or TRUNC_070__k141_55353_4

10. Histidinol-phosphatase, EC 3.1.3.15
   H2O + L-Histidinol phosphate -> L-Histidinol + Phosphate  (cytosol)
   Genes: TRUNC_070__k141_49171_10

11. Histidinol dehydrogenase, cytosol, EC 1.1.1.23
   H2O + L-Histidinol + 2 NAD+ -> 3 H+ + L-Histidine + 2 NADH  (cytosol)
   Genes: TRUNC_070__k141_16170_24

12. Histidinol dehydrogenase, EC 1.1.1.23
   H2O + L-Histidinol + 2 NAD+ -> 3 H+ + L-Histidine + 2 NADH  (cytosol)
   Genes: TRUNC_070__k141_16170_24

Genes: TRUNC_070__k141_10972_65, TRUNC_070__k141_16170_25, TRUNC_070__k141_16170_24, TRUNC_070__k141_49171_10, TRUNC_070__k141_21507_63, TRUNC_070__k141_55353_4, TRUNC_070__k141_21507_65, TRUNC_070__k141_21507_67, TRUNC_070__k141_21507_64, TRUNC_070__k141_21507_68, TRUNC_070__k141_21507_69, TRUNC_070__k141_21507_66, TRUNC_070__k141_22112_28, TRUNC_070__k141_3608_10

Subsystem: Histidine metabolism